One subsystem of AGORA2 Escherichia coli FVEC1412, a genome-scale metabolic model of Escherichia coli FVEC1412, version 2.01: 30 reactions and 34 genes.

1. 3-deoxy-D-manno-octulosonic-acid 8-phosphate synthease, reversible, EC 2.5.1.55
   D-Arabinose 5-phosphate + H2O + Phosphoenolpyruvate <-> 3-Deoxy-D-manno-octulosonate 8-phosphate + phosphate  (cytosol)
   Genes: ECGG_RS14125
   MetaNetX MNXR3176

2. 3-deoxy-manno-octulosonate-8-phosphatase, EC 3.1.3.45
   H2O + 3-Deoxy-D-manno-octulosonate 8-phosphate -> 3-Deoxy-D-manno-2-octulosonate + phosphate  (cytosol)
   Genes: ECGG_RS04260 or WP_000030006.1
   MetaNetX MNXR3175

3. 3-deoxy-manno-octulosonate cytidylyltransferase, EC 2.7.7.38
   CTP + 3-Deoxy-D-manno-2-octulosonate -> CMP-3-deoxy-D-manno-octulosonate + Diphosphate  (cytosol)
   Genes: (ECGG_RS05500 or ECGG_RS16595 or WP_000011612.1 or WP_000030749.1) or (ECGG_RS20895 or ECGG_RS13475 or WP_000922446.1)
   MetaNetX MNXR69298

4. 3-deoxy-D-manno-octulosonic acid transferase, EC 2.4.99.13
   CMP-3-deoxy-D-manno-octulosonate + KDO-lipid IV(A) <-> CMP + H+ + KDO(2)-lipid IV(A)  (cytosol)
   MetaNetX MNXR3620

5. Endotoxin Synthesis (lauroyl transferase), EC 2.3.1.-
   Dodecanoyl-ACP (n-C12:0ACP) + KDO(2)-lipid IV(A) -> acyl carrier protein + KDO(2)-lipid IV(A) with laurate  (cytosol)
   Genes: ECGG_RS11205 or ECGG_RS16045 or ECGG_RS08785
   MetaNetX MNXR37169

6. Endotoxin Synthesis (myristoyl transferase), EC 2.3.1.-
   KDO(2)-lipid IV(A) with laurate + Myristoyl-ACP (n-C14:0ACP) -> acyl carrier protein + KDO(2)-lipid (A)  (cytosol)
   Genes: WP_001295501.1
   MetaNetX MNXR26675

7. heptosyltransferase I (LPS core synthesis), EC 2.4.1.-
   ADP-L-glycero-D-manno-heptose + KDO(2)-lipid (A) -> ADP + H+ + heptosyl-kdo2-lipidA  (cytosol)
   Genes: ECGG_RS02100
   MetaNetX MNXR2941

8. heptosyltransferase II (LPS core synthesis), EC 2.4.1.-
   ADP-L-glycero-D-manno-heptose + heptosyl-kdo2-lipidA -> ADP + H+ + heptosyl-heptosyl-kdo2-lipidA  (cytosol)
   Genes: ECGG_RS02105
   MetaNetX MNXR2942

9. LPS heptose kinase I (LPS core synthesis), EC 2.7.1.166
   ATP + heptosyl-heptosyl-kdo2-lipidA -> ADP + H+ + phospho-heptosyl-heptosyl-kdo2-lipidA  (cytosol)
   Genes: ECGG_RS02070
   MetaNetX MNXR69227

10. heptosyltransferase III (LPS core synthesis), EC 2.4.1.-
   ADP-L-glycero-D-manno-heptose + phospho-heptosyl-heptosyl-kdo2-lipidA -> ADP + H+ + heptosyl-phospho-heptosyl-heptosyl-kdo2-lipidA  (cytosol)
   Genes: ECGG_RS02060
   MetaNetX MNXR83108

11. LPS heptose kinase II (LPS core synthesis), EC 2.7.1.167
   ATP + heptosyl-phospho-heptosyl-heptosyl-kdo2-lipidA -> ADP + H+ + phospho-heptosyl-phospho-heptosyl-heptosyl-kdo2-lipidA  (cytosol)
   Genes: ECGG_RS02080
   MetaNetX MNXR69228

12. 3-deoxy-D-manno-octulosonic acid transferase III (LPS core biosynthesis), EC 2.4.99.12
   CMP-3-deoxy-D-manno-octulosonate + phospho-heptosyl-phospho-heptosyl-heptosyl-kdo2-lipidA -> CMP + H+ + kdo-phospho-heptosyl-phospho-heptosyl-heptosyl-kdo2-lipidA  (cytosol)
   MetaNetX MNXR69478

13. rhamnosyltransferase I (LPS core biosynthesis), EC 2.4.1.-
   dTDP-L-rhamnose + kdo-phospho-heptosyl-phospho-heptosyl-heptosyl-kdo2-lipidA -> dTDP + H+ + inner core oligosaccharide lipid A (E coli)  (cytosol)
   MetaNetX MNXR94267

14. glucosyltransferase I (LPS core synthesis), EC 2.4.1.-
   inner core oligosaccharide lipid A (E coli) + UDPglucose -> glucosyl-inner core oligosaccharide lipid A + H+ + UDP  (cytosol)
   Genes: ECGG_RS02065
   MetaNetX MNXR94192

15. galactosyltransferase I (LPS core synthesis), EC 2.4.1.-
   glucosyl-inner core oligosaccharide lipid A + UDPglucose -> galactosyl-glucosyl-inner core oligosaccharide lipid A + H+ + UDP  (cytosol)
   MetaNetX MNXR69104

16. glucosyltransferase II (LPS core synthesis), EC 2.4.1.-
   galactosyl-glucosyl-inner core oligosaccharide lipid A + UDPglucose -> glucosyl-galactosyl-glucosyl-inner core oligosaccharide lipid A + H+ + UDP  (cytosol)
   Genes: ECGG_RS02075
   MetaNetX MNXR69158

17. glucosyltransferase III (LPS core synthesis), EC 2.4.1.-
   glucosyl-galactosyl-glucosyl-inner core oligosaccharide lipid A + UDPglucose -> glucosyl-glucosyl-galactosyl-glucosyl-inner core oligosaccharide lipid A + H+ + UDP  (cytosol)
   MetaNetX MNXR69159

18. heptosyltransferase IV (LPS core synthesis), EC 2.4.1.56
   ADP-L-glycero-D-manno-heptose + glucosyl-glucosyl-galactosyl-glucosyl-inner core oligosaccharide lipid A -> ADP + core oligosaccharide lipid A + H+  (cytosol)
   Genes: ECGG_RS02090
   MetaNetX MNXR83109

19. 3-deoxy-D-manno-octulosonic acid transferase, EC 2.4.99.12
   CMP-3-deoxy-D-manno-octulosonate + 2,3,23-Tetrakis(beta-hydroxymyristoyl)-D-glucosaminyl-1,6-beta-D-glucosamine 1,4-bisphosphate -> CMP + H+ + KDO-lipid IV(A)  (cytosol)
   MetaNetX MNXR3619

20. sedoheptulose 7-phosphate isomerase (reversible), EC 5.3.1.-
   Sedoheptulose 7-phosphate <-> D-Glycero-D-manno-heptose 7-phosphate  (cytosol)
   MetaNetX MNXR19002

21. D-glycero-D-manno-heptose 7-phosphate kinase, EC 2.7.1.167, 2.7.7.70
   ATP + D-Glycero-D-manno-heptose 7-phosphate -> ADP + D-Glycero-D-manno-heptose 1,7-bisphosphate + H+  (cytosol)
   MetaNetX MNXR58824

22. D-glycero-D-manno-heptose 1,7-bisphosphate phosphatase, EC 3.1.3.82, 3.1.3.83
   D-Glycero-D-manno-heptose 1,7-bisphosphate + H2O -> D-Glycero-D-manno-heptose 1-phosphate + phosphate  (cytosol)
   Genes: ECGG_RS20765 or WP_001309561.1
   MetaNetX MNXR2786

23. D-glycero-D-manno-hepose 1-phosphate adenyltransferase, EC 2.7.1.167, 2.7.7.70
   ATP + D-Glycero-D-manno-heptose 1-phosphate + H+ -> ADP-D-glycero-D-manno-heptose + Diphosphate  (cytosol)
   MetaNetX MNXR74523

24. ADP-D-glycero-D-manno-heptose epimerase, EC 5.1.3.20
   ADP-D-glycero-D-manno-heptose -> ADP-L-glycero-D-manno-heptose  (cytosol)
   Genes: ECGG_RS02110 or WP_001309184.1
   MetaNetX MNXR74422

25. dTDP-4-dehydrorhamnose reductase, reversible, EC 1.1.1.133
   dTDP-4-dehydro-6-deoxy-L-mannose(2-) + H+ + NADPH <-> dTDP-L-rhamnose + NADP+  (cytosol)
   MetaNetX MNXR69950

26. UDP-3-O-acetylglucosamine deacetylase, EC 3.5.1.108
   H2O + UDP-3-O-(3-hydroxytetradecanoyl)-N-acetylglucosamine -> Acetate + UDP-3-O-(3-hydroxytetradecanoyl)-D-glucosamine  (cytosol)
   Genes: ECGG_RS21270 or WP_000595482.1
   MetaNetX MNXR56025

27. UDP-3-O-(3-hydroxymyristoyl)glucosamine acyltransferase, EC 2.3.1.191
   (R)-3-Hydroxytetradecanoyl-[acyl-carrier protein] + UDP-3-O-(3-hydroxytetradecanoyl)-D-glucosamine -> acyl carrier protein + H+ + UDP-2,3-bis(3-hydroxytetradecanoyl)glucosamine  (cytosol)
   Genes: ECGG_RS20875
   MetaNetX MNXR38093

28. Lipid A disaccaride synthase, EC 2.4.1.182
   2,3-Bis(3-hydroxytetradecanoyl)-beta-D-glucosaminyl 1-phosphate + UDP-2,3-bis(3-hydroxytetradecanoyl)glucosamine -> H+ + Lipid A Disaccharide + UDP  (cytosol)
   Genes: WP_000139685.1 or ECGG_RS20860
   MetaNetX MNXR55674

29. Tetraacyldisaccharide 4kinase, EC 2.7.1.130
   ATP + Lipid A Disaccharide -> ADP + H+ + 2,3,23-Tetrakis(beta-hydroxymyristoyl)-D-glucosaminyl-1,6-beta-D-glucosamine 1,4-bisphosphate  (cytosol)
   Genes: WP_000570555.1 or ECGG_RS16610
   MetaNetX MNXR5010

30. UDP-sugar hydrolase, EC 3.6.1.45
   H2O + UDP-2,3-bis(3-hydroxytetradecanoyl)glucosamine -> 2 H+ + 2,3-Bis(3-hydroxytetradecanoyl)-beta-D-glucosaminyl 1-phosphate + UMP  (cytosol)
   Genes: ECGG_RS18955
   MetaNetX MNXR5314

Subsystem: Lipopolysaccharide biosynthesis